SRR9274634.asm1 (Gibbons-Lab/2021_microbiome_course_data): Pentose phosphate pathway
Organism: an organism or community that the file does not name
15 reactions and 17 genes.
The model file names no subsystems; reactions are grouped by the subsystem or pathway that their identifiers have in BiGG, VMH, KEGG or MetaCyc, so a group may be only a fragment of its pathway.

1. Glucose 6-phosphate dehydrogenase, EC 1.1.1.363, 1.1.1.49
   D-Glucose 6-phosphate + Nicotinamide adenine dinucleotide phosphate ⇌ 6-phospho-D-glucono-1,5-lactone + H+ + Nicotinamide adenine dinucleotide phosphate - reduced  (cytosol)
   Genes: k141_296_1

2. 6-phosphogluconolactonase, EC 3.1.1.31
   6-phospho-D-glucono-1,5-lactone + H2O → 6-Phospho-D-gluconate + H+  (cytosol)
   Genes: k141_296_1 or k141_296_2 or k141_311_3 or k141_314_19

3. 6-phosphogluconate dehydratase, EC 4.2.1.12
   6-Phospho-D-gluconate → 2-Dehydro-3-deoxy-D-gluconate 6-phosphate + H2O  (cytosol)
   Genes: k141_154_12

4. 2-dehydro-3-deoxy-phosphogluconate aldolase, EC 4.1.2.14, 4.1.2.55
   2-Dehydro-3-deoxy-D-gluconate 6-phosphate → Glyceraldehyde 3-phosphate + Pyruvate  (cytosol)
   Genes: k141_101_73

5. Transaldolase, EC 2.2.1.2
   Glyceraldehyde 3-phosphate + Sedoheptulose 7-phosphate ⇌ D-Erythrose 4-phosphate + D-Fructose 6-phosphate  (cytosol)
   Genes: k141_275_9

6. Sedoheptulose 1,7-bisphosphate D-glyceraldehyde-3-phosphate-lyase, EC 4.1.2.13
   Sedoheptulose 1,7-bisphosphate ⇌ Dihydroxyacetone phosphate + D-Erythrose 4-phosphate  (cytosol)
   Genes: k141_302_14

7. Transketolase, EC 2.2.1.1
   D-Erythrose 4-phosphate + D-Xylulose 5-phosphate ⇌ D-Fructose 6-phosphate + Glyceraldehyde 3-phosphate  (cytosol)
   Genes: k141_119_42

8. Transketolase, EC 2.2.1.1
   Alpha-D-Ribose 5-phosphate + D-Xylulose 5-phosphate ⇌ Glyceraldehyde 3-phosphate + Sedoheptulose 7-phosphate  (cytosol)
   Genes: k141_119_42

9. Phosphofructokinase (s7p), EC 2.7.1.11
   ATP + Sedoheptulose 7-phosphate → ADP + H+ + Sedoheptulose 1,7-bisphosphate  (cytosol)
   Genes: k141_58_1 or k141_85_24

10. Sedoheptulose-bisphosphatase, EC 3.1.3.11, 3.1.3.37
   H2O + Sedoheptulose 1,7-bisphosphate → Phosphate + Sedoheptulose 7-phosphate  (cytosol)
   Genes: k141_63_9

11. Phosphogluconate dehydrogenase, EC 1.1.1.351, 1.1.1.44
   6-Phospho-D-gluconate + Nicotinamide adenine dinucleotide phosphate → CO2 + Nicotinamide adenine dinucleotide phosphate - reduced + D-Ribulose 5-phosphate  (cytosol)
   Genes: k141_63_1

12. Ribulose 5-phosphate 3-epimerase, EC 5.1.3.1
   D-Ribulose 5-phosphate ⇌ D-Xylulose 5-phosphate  (cytosol)
   Genes: k141_97_5

13. Ribose-5-phosphate isomerase, EC 5.3.1.6
   Alpha-D-Ribose 5-phosphate ⇌ D-Ribulose 5-phosphate  (cytosol)
   Genes: k141_119_41 or k141_58_35

14. Glucose 6 phosphate isomerase, EC 5.1.3.15, 5.3.1.9
   D-Glucose 6-phosphate ⇌ Beta D glucose 6 phosphate  (cytosol)
   Genes: k141_90_12

15. Beta-D-Glucose-6-phosphate NADP+ 1-oxoreductase, EC 1.1.1.363, 1.1.1.49
   Beta D glucose 6 phosphate + Nicotinamide adenine dinucleotide phosphate → 6-phospho-D-glucono-1,5-lactone + H+ + Nicotinamide adenine dinucleotide phosphate - reduced  (cytosol)
   Genes: k141_296_1